Viral life cycle - HIV-1 - Actinomyces sp. oral taxon 897
KEGG pathway acto03250
Organism: Actinomyces sp. oral taxon 897 (Prokaryotes > Bacteria > Actinomycetota > Actinomyces)
The steps and any description are KEGG's general ones. This genome's genes are matched to them by orthology.
Class: Genetic Information Processing > Information processing in viruses

Genes
  C3V41_09620: peptidylprolyl isomerase [K03767; EC 5.2.1.8]
